Model Exported from COBRA Toolbox (emilpaulitz/PCM): Phenylalanine, tyrosine and tryptophan biosynthesis
Organism: Arabidopsis thaliana
14 reactions and 23 genes.

reaction | equation | compartment | EC | gene rule | PMID
chorismate pyruvate-lyase (amino-accepting; anthranilate-forming) | Ammonia + Chorismate <-> H2O, water + Pyruvate + H+, proton + Anthranilate | chloroplast | 4.1.3.27 | LOC102591009 or LOC102595737 | -
prephenate hydro-lyase (decarboxylating; phenylpyruvate-forming) | H+, proton + Prephenate <-> H2O, water + CO2, carbon dioxide + Phenylpyruvate | chloroplast | 4.2.1.91, 4.2.1.51 | lcl_NW_006239016.1_prot_XP_006347226.1_11503 or lcl_NW_006239029.1_prot_XP_006349131.2_13764 | -
L-Phenylalanine:2-oxoglutarate aminotransferase | alpha-Ketoglutarate, 2-Oxoglutarate + Phenylalanine <-> Glutamate + Phenylpyruvate | chloroplast | 2.6.1.1, 2.6.1.9 | lcl_NW_006238996.1_prot_NP_001274906.1_9469 or lcl_NW_006238996.1_prot_XP_006345635.1_9468 | -
(1S,2R)-1-C-(indol-3-yl)glycerol 3-phosphate D-glyceraldehyde-3-phosphate-lyase | Indoleglycerol phosphate <-> 2 H+, proton + Glyceraldehyde 3-phosphate + Indole | chloroplast | 4.2.1.20, 4.1.2.8 | (TSA1 [At3g54640] and (lcl_NW_006239072.1_prot_XP_006352497.1_17989 or lcl_NW_006239516.1_prot_XP_006366042.1_35022 or lcl_NW_006240609.1_prot_XP_006368050.2_37721)) or (TSA1 [At3g54640] and (lcl_NW_006239072.1_prot_XP_006352497.1_17989 or lcl_NW_006239516.1_prot_XP_006366042.1_35022 or lcl_NW_006240609.1_prot_XP_006368050.2_37721)) | -
N-(5-Phospho-beta-D-ribosyl)anthranilate ketol-isomerase | 3 H+, proton + N-(5-Phospho-D-ribosyl)anthranilate -> 1-(2-Carboxyphenylamino)-1-deoxy-D-ribulose 5-phosphate | chloroplast | 5.3.1.24 | LOC102587991 | -
1-(2-Carboxyphenylamino)-1-deoxy-D-ribulose-5-phosphate carboxy-lyase(cyclizing) | 1-(2-Carboxyphenylamino)-1-deoxy-D-ribulose 5-phosphate -> H2O, water + CO2, carbon dioxide + Indoleglycerol phosphate | chloroplast | 4.1.1.48 | LOC102596235 | -
L-serine hydro-lyase [adding 1-C-(indol-3-yl)glycerol 3-phosphate; L-tryptophan and glyceraldehyde-3-phosphate-forming] | Serine + Indoleglycerol phosphate -> H2O, water + L-Tryptophan + 2 H+, proton + Glyceraldehyde 3-phosphate | chloroplast | 4.2.1.20 | (TSA1 [At3g54640] and (lcl_NW_006239072.1_prot_XP_006352497.1_17989 or lcl_NW_006239516.1_prot_XP_006366042.1_35022 or lcl_NW_006240609.1_prot_XP_006368050.2_37721)) or (TSA1 [At3g54640] and (lcl_NW_006239072.1_prot_XP_006352497.1_17989 or lcl_NW_006239516.1_prot_XP_006366042.1_35022 or lcl_NW_006240609.1_prot_XP_006368050.2_37721)) | -
AGN dehydratase | H+, proton + Arogenate -> H2O, water + CO2, carbon dioxide + Phenylalanine | chloroplast | 4.2.1.91 | LOC102579641 or LOC102599370 or LOC102602486 or lcl_NW_006239016.1_prot_XP_006347226.1_11503 or lcl_NW_006239029.1_prot_XP_006349131.2_13764 | -
prephenate:NADP+ oxidoreductase(decarboxylating) | NADP+ + H+, proton + Prephenate -> NADPH + CO2, carbon dioxide + 3-(4-Hydroxyphenyl)pyruvate | chloroplast | 1.3.1.13 | - | -
L-serine hydro-lyase (adding indole; L-tryptophan-forming) | Serine + Indole -> H2O, water + L-Tryptophan | chloroplast | 4.2.1.20 | (TSA1 [At3g54640] and (lcl_NW_006239072.1_prot_XP_006352497.1_17989 or lcl_NW_006239516.1_prot_XP_006366042.1_35022 or lcl_NW_006240609.1_prot_XP_006368050.2_37721)) or (TSA1 [At3g54640] and (lcl_NW_006239072.1_prot_XP_006352497.1_17989 or lcl_NW_006239516.1_prot_XP_006366042.1_35022 or lcl_NW_006240609.1_prot_XP_006368050.2_37721)) | -
N-(5-Phospho-D-ribosyl)anthranilate:pyrophosphate phosphoribosyl-transferase | Diphosphate, Pyrophosphate + N-(5-Phospho-D-ribosyl)anthranilate <-> Anthranilate + 5-Phosphoribosyl 1-pyrophosphate | chloroplast | 2.4.2.18 | LOC102591549 | -
Chorismate pyruvate-lyase (amino-accepting) | Glutamine + Chorismate -> Pyruvate + Glutamate + H+, proton + Anthranilate | chloroplast | 4.1.3.27 | (AT1G24807 [At1g24807] and ASA2 [At2g29690] and AT3G55870 [At3g55870] and lcl_NW_006239040.1_prot_XP_006350088.1_15028) or (lcl_NW_006239040.1_prot_XP_006350088.1_15028 and ASA2 [At2g29690] and AT3G55870 [At3g55870] and lcl_NW_006239040.1_prot_XP_006350088.1_15028) or (ASB1 [At1g25220] and ASA2 [At2g29690] and AT3G55870 [At3g55870] and lcl_NW_006239040.1_prot_XP_006350088.1_15028) or (AT1G24807 [At1g24807] and ASA2 [At2g29690] and ASA1 [At5g05730] and lcl_NW_006239040.1_prot_XP_006350088.1_15028) or (lcl_NW_006239040.1_prot_XP_006350088.1_15028 and ASA2 [At2g29690] and ASA1 [At5g05730] and lcl_NW_006239040.1_prot_XP_006350088.1_15028) or (ASB1 [At1g25220] and ASA2 [At2g29690] and ASA1 [At5g05730] and lcl_NW_006239040.1_prot_XP_006350088.1_15028) | -
Chorismate pyruvatemutase | Chorismate <-> Prephenate | chloroplast | 5.4.99.5 | - | -
L-arogenate:2-oxoglutarate aminotransferase | Oxaloacetate + Arogenate <-> Aspartate + Prephenate | chloroplast | 2.6.1.57, 2.6.1.78 | AAT [At2g22250] | -

Genes: TSA1, lcl_NW_006239072.1_prot_XP_006352497.1_17989, lcl_NW_006239516.1_prot_XP_006366042.1_35022, lcl_NW_006240609.1_prot_XP_006368050.2_37721, lcl_NW_006238996.1_prot_NP_001274906.1_9469, lcl_NW_006238996.1_prot_XP_006345635.1_9468, LOC102591009, LOC102595737, AT1G24807, ASA2, AT3G55870, lcl_NW_006239040.1_prot_XP_006350088.1_15028, ASB1, ASA1, LOC102591549, lcl_NW_006239016.1_prot_XP_006347226.1_11503, lcl_NW_006239029.1_prot_XP_006349131.2_13764, LOC102596235, LOC102587991, LOC102579641, LOC102599370, LOC102602486, AAT